A KEGG organism pathway
Organism: Delphinus delphis (saddleback dolphin) (Eukaryotes > Animals > Mammals > Artiodactyla)
Projected from a reference pathway through KEGG orthologs, so not all of it need apply to this organism.

## Reaction sequence 1
Step 1: Glycerone phosphate <=> D-Glyceraldehyde 3-phosphate. D-Glyceraldehyde 3-phosphate <=> Glycerone phosphate (R01015, EC 5.3.1.1). Catalysed by triosephosphate isomerase (TIM): TPI1 (132433460).
Step 2: D-Glyceraldehyde 3-phosphate <=> 3-Phospho-D-glyceroyl phosphate. D-Glyceraldehyde 3-phosphate + Orthophosphate + NAD+ <=> 3-Phospho-D-glyceroyl phosphate + NADH + H+ (R01061, EC 1.2.1.12). Catalysed by glyceraldehyde 3-phosphate dehydrogenase (phosphorylating): GAPDH (132433444).
Step 3: 3-Phospho-D-glyceroyl phosphate <=> 3-Phospho-D-glycerate. ATP + 3-Phospho-D-glycerate <=> ADP + 3-Phospho-D-glyceroyl phosphate (R01512, EC 2.7.2.3). Catalysed by phosphoglycerate kinase: PGK1 (132418488).
Step 4: 3-Phospho-D-glycerate <=> 2-Phospho-D-glycerate. 2-Phospho-D-glycerate <=> 3-Phospho-D-glycerate (R01518, EC 5.4.2.11). Catalysed by 2,3-bisphosphoglycerate-dependent phosphoglycerate mutase: 132430583, PGAM1 (132439749).
Step 5: 2-Phospho-D-glycerate <=> Phosphoenolpyruvate. 2-Phospho-D-glycerate <=> Phosphoenolpyruvate + H2O (R00658, EC 4.2.1.11). Catalysed by enolase 1/2/3: ENO3 (132415309), ENO1 (132426835), ENO2 (132433461); enolase 4: ENO4 (132439583).
Step 6: Phosphoenolpyruvate => Pyruvate. ATP + Pyruvate <=> ADP + Phosphoenolpyruvate (R00200, EC 2.7.1.40). Catalysed by pyruvate kinase: PKM (132420852); pyruvate kinase isozymes R/L: PKLR (132437772).

## Reaction sequence 2
Step 1: Ammonia => Carbamoyl phosphate. 2 ATP + Ammonia + CO2 + H2O <=> 2 ADP + Orthophosphate + Carbamoyl phosphate (R00149, EC 6.3.4.16). Catalysed by carbamoyl-phosphate synthase (ammonia): CPS1 (132428392).
Step 2: Carbamoyl phosphate + L-Ornithine => L-Citrulline. Carbamoyl phosphate + L-Ornithine <=> Orthophosphate + L-Citrulline (R01398, EC 2.1.3.3). Catalysed by ornithine carbamoyltransferase: OTC (132418844).
Step 3: L-Citrulline + L-Aspartate => N-(L-Arginino)succinate. ATP + L-Citrulline + L-Aspartate <=> AMP + Diphosphate + N-(L-Arginino)succinate (R01954, EC 6.3.4.5). Catalysed by argininosuccinate synthase: ASS1 (132426994).
Step 4: N-(L-Arginino)succinate => L-Arginine + Fumarate. N-(L-Arginino)succinate <=> Fumarate + L-Arginine (R01086, EC 4.3.2.1). Catalysed by argininosuccinate lyase: ASL (132438202).
Step 5: L-Arginine => L-Ornithine + Urea. L-Arginine + H2O <=> L-Ornithine + Urea (R00551, EC 3.5.3.1). Catalysed by arginase: ARG2 (132420181), ARG1 (132436923).

## Reaction sequence 3
Step 1: D-Fructose 6-phosphate + D-Glyceraldehyde 3-phosphate <=> D-Erythrose 4-phosphate + D-Xylulose 5-phosphate (R01067, EC 2.2.1.1). Catalysed by transketolase: TKTL1 (132418883), TKTL2 (132425669), TKT (132432379).
Step 2: D-Erythrose 4-phosphate + D-Fructose 6-phosphate <=> Sedoheptulose 7-phosphate + D-Glyceraldehyde 3-phosphate. Sedoheptulose 7-phosphate + D-Glyceraldehyde 3-phosphate <=> D-Erythrose 4-phosphate + D-Fructose 6-phosphate (R08575, EC 2.2.1.2). Catalysed by transaldolase: TALDO1 (132430193).
Step 3: Sedoheptulose 7-phosphate + D-Glyceraldehyde 3-phosphate <=> D-Ribose 5-phosphate + D-Xylulose 5-phosphate (R01641, EC 2.2.1.1). Catalysed by transketolase: TKTL1, TKTL2, TKT.
Step 4: D-Xylulose 5-phosphate <=> D-Ribulose 5-phosphate. D-Ribulose 5-phosphate <=> D-Xylulose 5-phosphate (R01529, EC 5.1.3.1). Catalysed by ribulose-phosphate 3-epimerase: 132425322, RPE (132428396).
Step 5: D-Ribulose 5-phosphate <=> D-Ribose 5-phosphate. D-Ribose 5-phosphate <=> D-Ribulose 5-phosphate (R01056, EC 5.3.1.6). Catalysed by ribose 5-phosphate isomerase A: RPIA (132435251).

## Reaction sequence 4
Step 1: Oxaloacetate + Acetyl-CoA => Citrate. Citrate + CoA <=> Acetyl-CoA + H2O + Oxaloacetate (R00351, EC 2.3.3.1). Catalysed by citrate synthase: CS (132433780).
Step 2: Citrate => Isocitrate. Citrate <=> cis-Aconitate + H2O (R01325, EC 4.2.1.3). Catalysed by aconitate hydratase: ACO1 (132427425), ACO2 (132434115). Then: Isocitrate <=> cis-Aconitate + H2O (R01900, EC 4.2.1.3). Catalysed by aconitate hydratase: ACO1, ACO2. Alternatively: Citrate <=> Isocitrate (R01324, EC 4.2.1.3). Catalysed by aconitate hydratase: ACO1, ACO2.
Step 3: Isocitrate => 2-Oxoglutarate. Isocitrate + NADP+ <=> Oxalosuccinate + NADPH + H+ (R01899, EC 1.1.1.42). Catalysed by isocitrate dehydrogenase: IDH2 (132420726), IDH1 (132428400). Then: Oxalosuccinate <=> 2-Oxoglutarate + CO2 (R00268, EC 1.1.1.42). Catalysed by isocitrate dehydrogenase: IDH2, IDH1. Alternatively: Isocitrate + NADP+ <=> 2-Oxoglutarate + CO2 + NADPH + H+ (R00267, EC 1.1.1.42). Catalysed by isocitrate dehydrogenase: IDH2, IDH1. Alternatively: Isocitrate + NAD+ <=> 2-Oxoglutarate + CO2 + NADH + H+ (R00709, EC 1.1.1.41). Catalysed by isocitrate dehydrogenase (NAD+): IDH3A (132420784), IDH3G (132429344), IDH3B (132437745).

## Reaction sequence 5
Step 1: 3-Phospho-D-glycerate <=> 3-Phosphonooxypyruvate. 3-Phospho-D-glycerate + NAD+ <=> 3-Phosphonooxypyruvate + NADH + H+ (R01513, EC 1.1.1.95). Catalysed by D-3-phosphoglycerate dehydrogenase / 2-oxoglutarate reductase: PHGDH (132422322).
Step 2: 3-Phosphonooxypyruvate <=> O-Phospho-L-serine. O-Phospho-L-serine + 2-Oxoglutarate <=> 3-Phosphonooxypyruvate + L-Glutamate (R04173, EC 2.6.1.52). Catalysed by phosphoserine aminotransferase: 132427278.
Step 3: O-Phospho-L-serine => L-Serine. O-Phospho-L-serine + H2O <=> L-Serine + Orthophosphate (R00582, EC 3.1.3.3). Catalysed by phosphoserine phosphatase: PSPH (132438839).

## Reaction sequence 6
Step 1: L-Glutamate => L-Glutamyl 5-phosphate. ATP + L-Glutamate <=> ADP + L-Glutamyl 5-phosphate (R00239, EC 2.7.2.11). Catalysed by delta-1-pyrroline-5-carboxylate synthetase: ALDH18A1 (132439348).
Step 2: L-Glutamyl 5-phosphate => L-Glutamate 5-semialdehyde. L-Glutamate 5-semialdehyde + Orthophosphate + NADP+ <=> L-Glutamyl 5-phosphate + NADPH + H+ (R03313, EC 1.2.1.41). Catalysed by delta-1-pyrroline-5-carboxylate synthetase: ALDH18A1.
Step 3: L-Glutamate 5-semialdehyde => (S)-1-Pyrroline-5-carboxylate. L-Glutamate 5-semialdehyde <=> (S)-1-Pyrroline-5-carboxylate + H2O (R03314). Non-enzymatic.
Step 4: (S)-1-Pyrroline-5-carboxylate => L-Proline. L-Proline + NADP+ <=> (S)-1-Pyrroline-5-carboxylate + NADPH + H+ (R01251, EC 1.5.1.2). Catalysed by pyrroline-5-carboxylate reductase: PYCR3 (132413309), PYCR1 (132414144), PYCR2 (132414692).

## Reaction sequence 7
Step 1: L-Serine + L-Homocysteine => L-Cystathionine. L-Serine + L-Homocysteine <=> L-Cystathionine + H2O (R01290, EC 4.2.1.22). Catalysed by cystathionine beta-synthase: CBS (132424528).
Step 2: L-Cystathionine => L-Cysteine. L-Cystathionine + H2O <=> L-Cysteine + Ammonia + 2-Oxobutanoate (R01001, EC 4.4.1.1). Catalysed by cystathionine gamma-lyase: CTH (132432951).

## Further reactions
- 3-Methyl-2-oxobutanoic acid <=> L-Valine. L-Valine + 2-Oxoglutarate <=> 3-Methyl-2-oxobutanoic acid + L-Glutamate (R01214, EC 2.6.1.42). Catalysed by branched-chain amino acid aminotransferase: BCAT2 (132416009), BCAT1 (132434465).
- (S)-3-Methyl-2-oxopentanoic acid <=> L-Isoleucine. L-Isoleucine + 2-Oxoglutarate <=> (S)-3-Methyl-2-oxopentanoic acid + L-Glutamate (R02199, EC 2.6.1.42). Catalysed by branched-chain amino acid aminotransferase: BCAT2, BCAT1.
- L-Homocysteine => L-Methionine. 5-Methyltetrahydrofolate + L-Homocysteine <=> Tetrahydrofolate + L-Methionine (R00946, EC 2.1.1.13). Catalysed by 5-methyltetrahydrofolate--homocysteine methyltransferase: MTR (132440027).
- L-Glutamate => N-Acetyl-L-glutamate. Acetyl-CoA + L-Glutamate <=> CoA + N-Acetyl-L-glutamate (R00259, EC 2.3.1.1). Catalysed by N-acetylglutamate synthase: NAGS (132415009).
- L-Threonine => 2-Oxobutanoate. L-Threonine <=> 2-Oxobutanoate + Ammonia (R00996, EC 4.3.1.19). Catalysed by L-serine/L-threonine ammonia-lyase: SDSL (132435902), SDS (132435904).
- L-Methionine => S-Adenosyl-L-methionine. Orthophosphate + Diphosphate + S-Adenosyl-L-methionine <=> ATP + L-Methionine + H2O (R00177, EC 2.5.1.6). Catalysed by S-adenosylmethionine synthetase: MAT2B (132423085), MAT2A (132435276), MAT1A (132439889).
- N-Acetylornithine => L-Ornithine. N-Acetylornithine + H2O <=> Acetate + L-Ornithine (R00669, EC 3.5.1.14). Catalysed by aminoacylase: ACY1 (132432343).
- D-Fructose 6-phosphate <=> D-Fructose 1,6-bisphosphate. ATP + D-Fructose 6-phosphate <=> ADP + D-Fructose 1,6-bisphosphate (R00756, EC 2.7.1.11). Catalysed by 6-phosphofructokinase 1: PFKP (132420637), PFKL (132424515), PFKM (132433632).
- D-Fructose 1,6-bisphosphate <=> D-Glyceraldehyde 3-phosphate. D-Fructose 1,6-bisphosphate <=> Glycerone phosphate + D-Glyceraldehyde 3-phosphate (R01068, EC 4.1.2.13). Catalysed by fructose-bisphosphate aldolase, class I: ALDOC (132415006), ALDOB (132427200), ALDOA (132438127).
- Phenylpyruvate => L-Phenylalanine. L-Phenylalanine + 2-Oxoglutarate <=> Phenylpyruvate + L-Glutamate (R00694, EC 2.6.1.1). Catalysed by aspartate aminotransferase, cytoplasmic: GOT1L1 (132417587), GOT1 (132439718); aspartate aminotransferase, mitochondrial: GOT2 (132416510).
- 3-(4-Hydroxyphenyl)pyruvate => L-Tyrosine. L-Tyrosine + 2-Oxoglutarate <=> 3-(4-Hydroxyphenyl)pyruvate + L-Glutamate (R00734, EC 2.6.1.1). Catalysed by aspartate aminotransferase, cytoplasmic: GOT1L1, GOT1; aspartate aminotransferase, mitochondrial: GOT2.
- D-Ribose 5-phosphate => 5-Phospho-alpha-D-ribose 1-diphosphate. ATP + D-Ribose 5-phosphate <=> AMP + 5-Phospho-alpha-D-ribose 1-diphosphate (R01049, EC 2.7.6.1). Catalysed by ribose-phosphate pyrophosphokinase: PRPS1 (132417961), PRPS2 (132418543), PRPS1L1 (132430632).
- Pyruvate => Oxaloacetate. ATP + Pyruvate + HCO3- <=> ADP + Orthophosphate + Oxaloacetate (R00344, EC 6.4.1.1). Catalysed by pyruvate carboxylase: PC (132430113).
- L-Aspartate <=> Oxaloacetate. L-Aspartate + 2-Oxoglutarate <=> Oxaloacetate + L-Glutamate (R00355, EC 2.6.1.1). Catalysed by aspartate aminotransferase, cytoplasmic: GOT1L1, GOT1; aspartate aminotransferase, mitochondrial: GOT2.
- L-Aspartate => L-Asparagine. ATP + L-Aspartate + L-Glutamine + H2O <=> AMP + Diphosphate + L-Asparagine + L-Glutamate (R00578, EC 6.3.5.4). Catalysed by asparagine synthase (glutamine-hydrolysing): ASNS (132431025).
- L-Glutamate => L-Glutamine. ATP + L-Glutamate + Ammonia <=> ADP + Orthophosphate + L-Glutamine (R00253, EC 6.3.1.2). Catalysed by glutamine synthetase: GLUL (132440053).
- L-Threonine <=> Glycine. L-Threonine <=> Glycine + Acetaldehyde (R00751, EC 4.1.2.48). Catalysed by threonine aldolase: 132414922.
- Glycine <=> L-Serine. 5,10-Methylenetetrahydrofolate + Glycine + H2O <=> Tetrahydrofolate + L-Serine (R00945, EC 2.1.2.1). Catalysed by glycine hydroxymethyltransferase: SHMT1 (132414607), SHMT2 (132433808).
- L-Serine => Pyruvate. L-Serine <=> Pyruvate + Ammonia (R00220, EC 4.3.1.17, 4.3.1.19). Catalysed by L-serine/L-threonine ammonia-lyase: SDSL, SDS.
- 2-Oxoglutarate <=> L-Glutamate. L-Alanine + 2-Oxoglutarate <=> Pyruvate + L-Glutamate (R00258, EC 2.6.1.2). Catalysed by alanine transaminase: GPT (132413339), GPT2 (132416569).
- (S)-1-Pyrroline-5-carboxylate => L-Proline. L-Proline + NAD+ <=> (S)-1-Pyrroline-5-carboxylate + NADH + H+ (R01248, EC 1.5.1.2). Catalysed by pyrroline-5-carboxylate reductase: PYCR3, PYCR1, PYCR2.
- L-Phenylalanine => L-Tyrosine. Tetrahydrobiopterin + L-Phenylalanine + Oxygen <=> Dihydrobiopterin + L-Tyrosine + H2O (R01795, EC 1.14.16.1). Catalysed by phenylalanine-4-hydroxylase: PAH (132433995).
- L-Leucine <=> 4-Methyl-2-oxopentanoate. L-Leucine + 2-Oxoglutarate <=> 4-Methyl-2-oxopentanoate + L-Glutamate (R01090, EC 2.6.1.42). Catalysed by branched-chain amino acid aminotransferase: BCAT2, BCAT1.

The pathway described above: Biosynthesis of amino acids - Delphinus delphis (saddleback dolphin)
KEGG pathway ddp01230
Class: Pathway map

This map presents a modular architecture of the biosynthesis pathways of twenty amino acids, which may be viewed as consisting of the core part and its extensions. The core part is the KEGG module for conversion of three-carbon compounds from glyceraldehyde-3P to pyruvate, together with the pathways around serine and glycine. This KEGG module is the most conserved one in the KEGG MODULE database and is found in almost all the completely sequenced genomes. The extensions are the pathways containing the reaction modules RM001, RM033, RM032, and RM002 for biosynthesis of branched-chain amino acids (left) and basic amino acids (bottom), and the pathways for biosynthesis of histidine and aromatic amino acids (top right). It is interesting to note that the so-called essential amino acids that cannot be synthesized in human and other organisms generally appear in these extensions. Furthermore, the bottom extension of basic amino acids appears to be most divergent containing multiple pathways for lysine biosynthesis and multiple gene sets for arginine biosynthesis.

## Modules complete in this genome
- Serine biosynthesis, glycerate-3P => serine (M00020)
- Urea cycle (M00029)
- Cysteine biosynthesis, homocysteine + serine => cysteine (M00338)
- Citrate cycle, first carbon oxidation, oxaloacetate => 2-oxoglutarate (M00010)
- Glycolysis, core module involving three-carbon compounds (M00002)
- PRPP biosynthesis, ribose-5P => PRPP (M00005)
- Pentose phosphate pathway, non-oxidative phase, fructose-6P => ribose-5P (M00007)
- Proline biosynthesis, glutamate => proline (M00015)
- Arginine biosynthesis, ornithine => arginine (M00844)
